One subsystem of 1234_or_mb1_mdr_rdr_dp_mb2_lib_bz_fix (JorgeAEP/JorgeEspejel_MasterThesis), a genome-scale metabolic model of an organism or community that the file does not name: 4 reactions and 3 genes.
The model file names no subsystems; reactions are grouped by the subsystem or pathway that their identifiers have in BiGG, VMH, KEGG or MetaCyc, so a group may be only a fragment of its pathway.

1. Cadmium  Cd2  transport out via proton antiport  cytosolexternal
   Cadmium [cytosol] + H+ [periplasm] -> Cadmium [extracellular space] + H+ [cytosol]
   Genes: ECPGAH_04987 and ECPGAH_05550

2. Cadmium  Cd2  transport out via proton antiport  periplasmexternal
   Cadmium [periplasm] + H+ [periplasm] -> Cadmium [extracellular space] + H+ [cytosol]
   Genes: ECPGAH_04987 and ECPGAH_05550

3. Zinc  Zn2  transport out via proton antiport  cytosolexternal
   H+ [periplasm] + Zinc [cytosol] -> H+ [cytosol] + Zinc [extracellular space]
   Genes: ECPGAH_04904 or (ECPGAH_04987 and ECPGAH_05550)

4. Zinc  Zn2  transport out via proton antiport  periplasmexternal
   H+ [periplasm] + Zinc [periplasm] -> H+ [cytosol] + Zinc [extracellular space]
   Genes: ECPGAH_04904 or (ECPGAH_04987 and ECPGAH_05550)

Genes: ECPGAH_04987, ECPGAH_05550, ECPGAH_04904

Subsystem: Heavy Metal Tolerance